A KEGG organism pathway
Organism: Aquimarina sp. TRL1 (Prokaryotes > Bacteria > Bacteroidota > Aquimarina)
Genes are placed on KEGG's reference pathway by orthology. The organism may not use every step.
Only part of this genome's gene assignments is listed here.

[Reactions]
  Acetyl-CoA => Malonyl-CoA. ATP + Acetyl-CoA + HCO3- <=> ADP + Orthophosphate + Malonyl-CoA (R00742, EC 6.4.1.2). Catalysed by acetyl-CoA carboxylase, biotin carboxylase subunit: accC (HN014_06520), accC (HN014_20955); acetyl-CoA carboxylase biotin carboxyl carrier protein: accB (HN014_06515).
  (S)-Methylmalonyl-CoA => (R)-Methylmalonyl-CoA. (R)-Methylmalonyl-CoA <=> (S)-Methylmalonyl-CoA (R02765, EC 5.1.99.1). Catalysed by methylmalonyl-CoA/ethylmalonyl-CoA epimerase: mce (HN014_06445).
  Fumarate <=> (S)-Malate. (S)-Malate <=> Fumarate + H2O (R01082, EC 4.2.1.2). Catalysed by fumarate hydratase, class II: fumC (HN014_15970).
  Oxaloacetate => (S)-Malate. (S)-Malate + NAD+ <=> Oxaloacetate + NADH + H+ (R00342, EC 1.1.1.37). Catalysed by malate dehydrogenase: mdh (HN014_11975).
  Succinate => Succinyl-CoA. ATP + Succinate + CoA <=> ADP + Orthophosphate + Succinyl-CoA (R00405, EC 6.2.1.5). Catalysed by succinyl-CoA synthetase alpha subunit: sucD (HN014_16825); succinyl-CoA synthetase beta subunit: sucC (HN014_12530).
  5,10-Methylenetetrahydrofolate => 5-Methyltetrahydrofolate. 5-Methyltetrahydrofolate + NAD+ <=> 5,10-Methylenetetrahydrofolate + NADH + H+ (R07168, EC 1.5.1.54). Catalysed by methylenetetrahydrofolate reductase (NADH): metF (HN014_10300).
  Acetyl-CoA <=> Acetyl phosphate. Acetyl-CoA + Orthophosphate <=> CoA + Acetyl phosphate (R00230, EC 2.3.1.8). Catalysed by phosphate acetyltransferase: pta (HN014_15800).
  Acetate => Acetyl-CoA. ATP + Acetate + CoA <=> AMP + Diphosphate + Acetyl-CoA (R00235, EC 6.2.1.1). Catalysed by acetyl-CoA synthetase: acs (HN014_05335), acs (HN014_20670).

The pathway described above: Carbon fixation pathways in prokaryotes - Aquimarina sp. TRL1
KEGG pathway aqr00720
Class: Metabolism > Energy metabolism

[Modules complete in this genome]
  Phosphate acetyltransferase-acetate kinase pathway, acetyl-CoA => acetate (M00579)
